Inositol phosphate metabolism in Acinetobacter baumannii (strain AB0057)
Subsystem of Path2Models BMID000000141096, a genome-scale metabolic model of Acinetobacter baumannii (strain AB0057). It holds 8 reactions and 9 genes.
The model assigns no subsystems; reactions are grouped by the KEGG pathway of their KEGG reaction, so a group may be only a fragment of its pathway. Arrows are two-way because the pipeline did not curate directions.

- glycerone phosphate <-> D-glyceraldehyde 3-phosphate in the intracellular. D-glyceraldehyde-3-phosphate aldose-ketose-isomerase (EC 5.3.1.1), encoded by AB57_0411 or MetaCyc_GHQY_423_MONOMER.
- H2O + 1D-myo-inositol 3-phosphate(2-) <-> myo-inositol + phosphate in the intracellular. 1D-myo-Inositol 3-phosphate phosphohydrolase (EC 3.1.3.25), encoded by AB57_3557.
- H2O + 1D-myo-inositol 4-phosphate(2-) <-> myo-inositol + phosphate in the intracellular. 1D-myo-Inositol 4-phosphate phosphohydrolase (EC 3.1.3.25), encoded by AB57_3557.
- H2O + 1D-myo-inositol 1-phosphate(2-) <-> myo-inositol + phosphate in the intracellular. 1D-myo-Inositol 1-phosphate phosphohydrolase (EC 3.1.3.25), encoded by AB57_3557 or MetaCyc_GHQY_3549_MONOMER.
- H2O + a 1-phosphatidyl-1D-myo-inositol <-> 1,2-diacyl-sn-glycerol + 1D-myo-inositol 1-phosphate(2-) in the intracellular. 1-Phosphatidyl-D-myo-inositol inositolphosphohydrolase (EC 3.1.4.3, 4.6.1.13), encoded by AB57_0084 or AB57_2376.
- H2O + 1-phosphatidyl-1D-myo-inositol 3,4-bisphosphate <-> H(+) + 1D-myo-inositol 1,4,5-trisphosphate + 1,2-diacyl-sn-glycerol in the intracellular. 1-Phosphatidyl-1D-myo-inositol-4,5-bisphosphate inositoltrisphosphohydrolase (EC 3.1.4.11), no gene assigned.
- CoA + 3-oxopropanoate + NAD(+) <-> NADH(2-) + CO(2) + acetyl-CoA(4-) in the intracellular. 3-Oxopropanoate:NAD+ oxidoreductase (decarboxylating, CoA-acetylating) (EC 1.2.1.-, 1.2.1.18, 1.2.1.27), encoded by AB57_0144 or AB57_2593 or MetaCyc_GHQY_2579_MONOMER.
- CO(2) + acetyl-CoA(4-) + NADPH <-> CoA + 3-oxopropanoate + NADP(+) in the intracellular. 3-Oxopropanoate:NADP+ oxidoreductase (decarboxylating, CoA-acetylating) (EC 1.2.1.-, 1.2.1.18), encoded by AB57_0144 or AB57_2593.

Genes: AB57_0411, MetaCyc_GHQY_423_MONOMER, AB57_0144, AB57_2593, MetaCyc_GHQY_2579_MONOMER, AB57_3557, AB57_0084, AB57_2376, MetaCyc_GHQY_3549_MONOMER